Glutamate metabolism in an organism or community that the file does not name
Subsystem of NL_bin_6_pep (JianfengLiu1/Biohydrogen_GEMs_iMeta), a genome-scale metabolic model of an organism or community that the file does not name. It holds 6 reactions and 4 genes.
The model file names no subsystems; reactions are grouped by the subsystem or pathway that their identifiers have in BiGG, VMH, KEGG or MetaCyc, so a group may be only a fragment of its pathway.

1. Glutamine synthetase (GLNS), EC 6.3.1.2
   ATP + L-Glutamate + Ammonium -> ADP + L-Glutamine + H+ + Phosphate  (cytosol)
   Genes: NL_bin_6_GM001069

2. Glutaminase (GLUN), EC 1.4.1.13, 1.4.7.1, 3.5.1.2, 3.5.1.38, 4.3.3.6, 6.3.4.2, 6.3.5.2, 6.3.5.4, 6.3.5.5
   L-Glutamine + H2O -> L-Glutamate + Ammonium  (cytosol)
   Genes: NL_bin_6_GM000963

3. Glutamate dehydrogenase  NAD (GLUDxi), EC 1.4.1.2, 1.4.1.3, 1.4.1.4
   L-Glutamate + H2O + Nicotinamide adenine dinucleotide <-> 2-Oxoglutarate + H+ + Nicotinamide adenine dinucleotide - reduced + Ammonium  (cytosol)
   Genes: NL_bin_6_GM000108

4. Glutamate dehydrogenase (NADP) (GLUDy), EC 1.4.1.13, 1.4.1.3, 1.4.1.4
   L-Glutamate + H2O + Nicotinamide adenine dinucleotide phosphate <-> 2-Oxoglutarate + H+ + Nicotinamide adenine dinucleotide phosphate - reduced + Ammonium  (cytosol)
   Genes: NL_bin_6_GM000108

5. Glutamate synthase  NADH2 (GLUSx), EC 1.4.1.14
   2-Oxoglutarate + L-Glutamine + H+ + Nicotinamide adenine dinucleotide - reduced -> 2 L-Glutamate + Nicotinamide adenine dinucleotide  (cytosol)
   Genes: NL_bin_6_GM000103

6. Glutamate synthase (NADPH) (GLUSy), EC 1.4.1.13
   2-Oxoglutarate + L-Glutamine + H+ + Nicotinamide adenine dinucleotide phosphate - reduced -> 2 L-Glutamate + Nicotinamide adenine dinucleotide phosphate  (cytosol)
   Genes: NL_bin_6_GM000103